One subsystem of AGORA2 Bacillus atrophaeus UCMB 5137, a genome-scale metabolic model of Bacillus atrophaeus UCMB 5137, version 2.01: 59 reactions and 59 genes.

1. 2,3-Cyclic UMP 3-nucleotidohydrolase, EC 3.1.4.16
   2,3-cyclic UMP(1-) + Water => 3-UMP(2-) + proton  (cytosol)
   Genes: D068_RS02025 or WP_035175028.1

2. 2,3-Cyclic CMP 3-nucleotidohydrolase, EC 3.1.4.16
   2,3-Cyclic CMP + Water => 3-cmp + proton  (cytosol)
   Genes: WP_035175028.1 or D068_RS02025

3. 2,3-Cyclic AMP 3-nucleotidohydrolase, EC 3.1.4.16
   2,3-Cyclic AMP + Water => 3-AMP(2-) + proton  (cytosol)
   Genes: D068_RS02025 or WP_035175028.1

4. 2,3-Cyclic GMP 3-nucleotidohydrolase, EC 3.1.4.16
   2,3-Cyclic GMP + Water => 3-GMP + proton  (cytosol)
   Genes: D068_RS02025 or WP_035175028.1

5. Adenylate Kinase, EC 2.7.4.3
   AMP + ATP <=> 2 ADP  (cytosol)
   Genes: AAHT65_RS07295 or D068_RS19725

6. adenylate kinase (Inorganic triphosphate), EC 2.7.4.3
   AMP + triphosphate(5-) <=> ADP + Diphosphate  (cytosol)
   Genes: D068_RS19725 or AAHT65_RS07295

7. Adenylate Cyclase, EC 4.6.1.1
   ATP => 3,5-cyclic AMP(1-) + Diphosphate  (cytosol)
   Genes: (AAHT65_RS13095 or D068_RS03965) or (AAHT65_RS13095 or D068_RS03965)

8. ADPribose Diphosphatase, EC 3.6.1.13
   ADPribose + Water => AMP + 2 proton + alpha-D-Ribose 5-phosphate  (cytosol)
   Genes: AAHT65_RS19190 or D068_RS09410

9. ATPcytidine 5-Phosphotransferase, EC 2.7.1.213, 2.7.1.48
   ATP + Cytidine => ADP + CMP + proton  (cytosol)
   Genes: D068_RS14015 or udk

10. cytidine kinase (GTP), EC 2.7.1.213, 2.7.1.48
   Cytidine + GTP => CMP + GDP + proton  (cytosol)
   Genes: D068_RS14015 or udk

11. Cytidylate Kinase (CMP), EC 2.7.4.14, 2.7.4.25
   ATP + CMP <=> ADP + CDP  (cytosol)
   Genes: cmk or D068_RS09035

12. Nucleoside-Diphosphate Kinase (ATP:CDP), EC 2.7.4.6
   ATP + CDP <=> ADP + CTP  (cytosol)
   Genes: D068_RS08950 or ndk

13. Ribonucleoside-Diphosphate Reductase (CDP), EC 1.17.4.1
   CDP + Reduced thioredoxin => dCDP + Water + Oxidized thioredoxin  (cytosol)
   Genes: D068_RS06915 and D068_RS06920 and D068_RS06925

14. Cytidylate Kinase (dCMP), EC 2.7.4.13, 2.7.4.14, 2.7.4.25
   ATP + dCMP <=> ADP + dCDP  (cytosol)
   Genes: D068_RS09035 or cmk

15. Nucleoside-Diphosphate Kinase (ATP:dCDP), EC 2.7.4.6
   ATP + dCDP <=> ADP + dCTP  (cytosol)
   Genes: D068_RS08950 or ndk

16. Deoxyuridine Kinase (ATP:Deoxyuridine), EC 2.7.1.145, 2.7.1.21
   ATP + Deoxyuridine => ADP + dUMP + proton  (cytosol)
   Genes: (D068_RS17360 or AAHT65_RS04400) or (cysC or WP_010788196.1)

17. Thymidylate Synthase, EC 2.1.1.45
   dUMP + 5,10-Methylenetetrahydrofolate => 7,8-Dihydrofolate + dTMP  (cytosol)
   Genes: WP_010788988.1 or D068_RS08500

18. DTMP Kinase, EC 2.7.4.12, 2.7.4.13, 2.7.4.9
   ATP + dTMP => ADP + dTDP  (cytosol)
   Genes: (WP_010790541.1 or WP_073991406.1 or WP_073991405.1) or WP_010787706.1

19. Nucleoside-Diphosphate Kinase (ATP:dTDP), EC 2.7.4.6
   ATP + dTDP <=> ADP + dTTP  (cytosol)
   Genes: D068_RS08950 or ndk

20. ATP:dUMP Phosphotransferase, EC 3.2.1.18
   ATP + dUMP <=> ADP + dUDP  (cytosol)
   Genes: gmk or D068_RS06065

21. Nucleoside-Diphosphate Kinase (ATP:dUDP), EC 2.7.4.6
   ATP + dUDP <=> ADP + dUTP  (cytosol)
   Genes: D068_RS08950 or ndk

22. Deoxyuridine Phosphorylase, EC 2.4.2.1, 2.4.2.2, 2.4.2.3, 2.4.2.4
   Deoxyuridine + hydrogenphosphate <=> 2-Deoxy-D-ribose 1-phosphate + uracil  (cytosol)
   Genes: (D068_RS10585 or D068_RS08270 or D068_RS09345) or (D068_RS18520 or WP_010790427.1) or (WP_010789114.1 or WP_003325759.1)

23. Guanylate Kinase (GMP:ATP), EC 2.7.4.8
   ATP + GMP <=> ADP + GDP  (cytosol)
   Genes: (D068_RS06065 or gmk) or (gmk or D068_RS06065)

24. GMP Reductase, EC 1.7.1.7
   GMP + 2 proton + Nicotinamide adenine dinucleotide phosphate - reduced => IMP + Nicotinamide adenine dinucleotide phosphate + Ammonium  (cytosol)
   Genes: D068_RS14850

25. Adenylosuccinate Synthase, EC 6.3.4.4
   L-aspartate + GTP + IMP => N6-(1,2-Dicarboxyethyl)-AMP + GDP + 2 proton + hydrogenphosphate  (cytosol)
   Genes: D068_RS18995

26. IMP Dehydrogenase, EC 1.1.1.205
   Water + IMP + Nicotinamide adenine dinucleotide => proton + Nicotinamide adenine dinucleotide - reduced + Xanthosine 5-phosphate  (cytosol)
   Genes: D068_RS19375 or guaB

27. 5-Nucleotidase (XMP), EC 3.1.3.5
   Water + Xanthosine 5-phosphate => hydrogenphosphate + xanthosine  (cytosol)
   Genes: D068_RS02025 or D068_RS02775

28. Purine-Nucleoside Phosphorylase (Xanthosine), EC 2.4.2.-, 2.4.2.1
   hydrogenphosphate + xanthosine <=> alpha-D-Ribose 1-phosphate + Xanthine  (cytosol)
   Genes: (D068_RS10585 or D068_RS09345 or D068_RS08270) or (WP_010789114.1 or WP_003325759.1)

29. Purine-Nucleoside Phosphorylase (Adenosine), EC 2.4.2.1
   Adenosine + hydrogenphosphate <=> Adenine + alpha-D-Ribose 1-phosphate  (cytosol)
   Genes: (D068_RS09345 or D068_RS08270 or D068_RS10585) or (WP_003325759.1 or WP_010789114.1)

30. adenine deaminase, EC 3.5.4.2
   Adenine + Water + proton => Hypoxanthine + Ammonium  (cytosol)
   Genes: WP_010787841.1 or D068_RS05485 or D068_RS01285 or WP_010788486.1

31. Guanosine Aminohydrolase, EC 3.5.4.15
   Guanosine + Water + proton <=> Ammonium + xanthosine  (cytosol)
   Genes: D068_RS16230

32. Inosine hydrolase, EC 3.2.2.8
   Water + Inosine => Hypoxanthine + D-ribose  (cytosol)
   Genes: WP_010789463.1

33. Nucleoside-Diphosphate Kinase (ATP:GDP), EC 2.7.4.6
   ATP + GDP <=> ADP + GTP  (cytosol)
   Genes: D068_RS08950 or ndk

34. Nucleoside-Diphosphate Kinase (ATP:DIDP), EC 2.7.4.6
   ATP + dIDP <=> ADP + dITP(4-)  (cytosol)
   Genes: ndk

35. Nucleoside-Diphosphate Kinase (ATP:UDP), EC 2.7.4.6
   ATP + UDP <=> ADP + UTP  (cytosol)
   Genes: D068_RS08950 or ndk

36. CTP Synthase (NH3), EC 6.3.4.2
   ATP + Ammonium + UTP => ADP + CTP + 2 proton + hydrogenphosphate  (cytosol)
   Genes: D068_RS17405 or (D068_RS12955 or WP_010789480.1)

37. UTPcytidine 5-phosphotransferase, EC 2.7.1.48
   Cytidine + UTP => CMP + proton + UDP  (cytosol)
   Genes: D068_RS14015 or udk

38. ATP:nucleoside-phosphate phosphotransferase
   ATP + Nucleoside phosphate <=> ADP + Nucleoside diphosphate  (cytosol)
   Genes: D068_RS06065 or gmk

39. 5-Nucleotidase (AMP), EC 3.1.3.5
   AMP + Water => Adenosine + hydrogenphosphate  (cytosol)
   Genes: D068_RS02775 or D068_RS02025

40. Adenosine Kinase, EC 2.7.1.20, 2.7.1.74
   Adenosine + ATP => ADP + AMP + proton  (cytosol)
   Genes: D068_RS13090 or WP_010789462.1

41. 5-Nucleotidase (GMP), EC 3.1.3.5
   GMP + Water => Guanosine + hydrogenphosphate  (cytosol)
   Genes: D068_RS02025 or D068_RS02775

42. Ribonucleoside-Diphosphate Reductase (ADP), EC 1.17.4.1
   ADP + Reduced thioredoxin => dADP + Water + Oxidized thioredoxin  (cytosol)
   Genes: D068_RS06925 and D068_RS06920 and D068_RS06915

43. guanylate kinase (GMPdATP), EC 2.7.4.8
   dATP + GMP <=> dADP + GDP  (cytosol)
   Genes: D068_RS06065 or gmk

44. Nucleoside-Diphosphate Kinase (ATP:dADP), EC 2.7.4.6
   ATP + dADP <=> ADP + dATP  (cytosol)
   Genes: D068_RS08950 or ndk

45. ATP:AMP Phosphotransferase Ec:2.7.4.11
   ATP + dAMP(2-) <=> ADP + dADP  (cytosol)
   Genes: D068_RS19725 or AAHT65_RS07295

46. Ribonucleoside-Diphosphate Reductase (GDP), EC 1.17.4.1
   GDP + Reduced thioredoxin => dGDP + Water + Oxidized thioredoxin  (cytosol)
   Genes: D068_RS06925 and D068_RS06920 and D068_RS06915

47. Deoxyguanylate Kinase (dGMP:ATP), EC 2.7.4.12, 2.7.4.13, 2.7.4.8
   ATP + dGMP <=> ADP + dGDP  (cytosol)
   Genes: (gmk or D068_RS06065) or WP_010787706.1 or (gmk or D068_RS06065)

48. Nucleoside-Diphosphate Kinase (ATP:dGDP), EC 2.7.4.6
   ATP + dGDP <=> ADP + dGTP  (cytosol)
   Genes: D068_RS08950 or ndk

49. Ribonucleoside-Diphosphate Reductase (UDP), EC 1.17.4.1
   Reduced thioredoxin + UDP => dUDP + Water + Oxidized thioredoxin  (cytosol)
   Genes: D068_RS06920 and D068_RS06925 and D068_RS06915

50. Sulfate Adenylyltransferase, EC 2.7.7.4
   ATP + proton + sulfate => 5-adenylyl sulfate(2-) + Diphosphate  (cytosol)
   Genes: D068_RS06020 or D068_RS03640

51. Adenylyl-Sulfate Kinase, EC 2.7.1.25
   5-adenylyl sulfate(2-) + ATP => ADP + proton + Phosphoadenosine phosphosulfate  (cytosol)
   Genes: D068_RS06025 or D068_RS03635

52. Thymidine Kinase (ATP:Thymidine), EC 2.7.1.145, 2.7.1.21
   ATP + Thymidine => ADP + dTMP + proton  (cytosol)
   Genes: (D068_RS17360 or AAHT65_RS04400) or (WP_010788196.1 or cysC)

53. UMP Kinase, EC 2.7.4.14, 2.7.4.22, 2.7.4.4
   ATP + UMP <=> ADP + UDP  (cytosol)
   Genes: (AAHT65_RS07295 or D068_RS19725) or (gmk or D068_RS06065)

54. ITPcytidine 5-phosphotransferase, EC 2.7.4.14
   Cytidine + ITP(3-) => CMP + proton + IDP(3-)  (cytosol)
   Genes: cmk or D068_RS09035

55. Nucleoside-Diphosphate Kinase (ATP:IDP), EC 2.7.4.6
   ATP + IDP(3-) <=> ADP + ITP(3-)  (cytosol)
   Genes: D068_RS08950 or ndk

56. Deoxyadenosine Kinase, EC 2.7.1.145, 2.7.1.74, 2.7.1.76
   ATP + 2-deoxyadenosine => ADP + dAMP(2-) + proton  (cytosol)
   Genes: (D068_RS19405 or D068_RS19410 or WP_010788763.1) and (D068_RS19410 or D068_RS19405)

57. 5-Nucleotidase (dAMP), EC 3.1.3.5, 3.1.3.89
   dAMP(2-) + Water => 2-deoxyadenosine + hydrogenphosphate  (cytosol)
   Genes: D068_RS02025 or D068_RS02775

58. 5-Nucleotidase (dGMP), EC 3.1.3.5, 3.1.3.89
   dGMP + Water => Deoxyguanosine + hydrogenphosphate  (cytosol)
   Genes: D068_RS02025 or D068_RS02775

59. ATP:Deoxyguanosine 5-Phosphotransferase, EC 2.7.1.113
   ATP + Deoxyguanosine => ADP + dGMP + proton  (cytosol)
   Genes: ((D068_RS19405 or D068_RS19410) and (D068_RS19405 or WP_010788763.1 or D068_RS19410)) or (D068_RS19410 or D068_RS19405)

Subsystem: Nucleotide interconversion